# Fatty acid biosynthesis - Halomonas sp. SH5A2
KEGG pathway hash00061
Organism: Halomonas sp. SH5A2 (Prokaryotes > Bacteria > other Gammaproteobacteria > Halomonas)
Derived from the reference map by orthology, which does not show that the pathway is active here.
Class: Metabolism > Lipid metabolism

Fatty acid biosynthesis, elongation (module M00083, complete in this genome)
1. Acetyl-[acyl-carrier protein] + Malonyl-[acyl-carrier protein] => Acetoacetyl-[acp]. Acetyl-[acyl-carrier protein] + Malonyl-[acyl-carrier protein] <=> Acetoacetyl-[acp] + CO2 + Acyl-carrier protein (R04355, EC 2.3.1.179, 2.3.1.41). Catalysed by 3-oxoacyl-[acyl-carrier-protein] synthase I: HXW73_16190, fabB (HXW73_00610); 3-oxoacyl-[acyl-carrier-protein] synthase II: HXW73_16205, fabF (HXW73_06935).
2. Acetoacetyl-[acp] <=> (3R)-3-Hydroxybutanoyl-[acyl-carrier protein]. (3R)-3-Hydroxybutanoyl-[acyl-carrier protein] + NADP+ <=> Acetoacetyl-[acp] + NADPH + H+ (R04533, EC 1.1.1.100). Catalysed by 3-oxoacyl-[acyl-carrier protein] reductase: fabG (HXW73_16200), HXW73_16320, HXW73_16325, HXW73_06000, fabG (HXW73_06925), HXW73_07970.
3. (3R)-3-Hydroxybutanoyl-[acyl-carrier protein] <=> But-2-enoyl-[acyl-carrier protein]. (3R)-3-Hydroxybutanoyl-[acyl-carrier protein] <=> But-2-enoyl-[acyl-carrier protein] + H2O (R04428, EC 4.2.1.59). Catalysed by 3-hydroxyacyl-[acyl-carrier protein] dehydratase / trans-2-decenoyl-[acyl-carrier protein] isomerase: fabA (HXW73_00615); 3-hydroxyacyl-[acyl-carrier-protein] dehydratase: fabZ (HXW73_02520).
4. But-2-enoyl-[acyl-carrier protein] <=> Butyryl-[acp]. Butyryl-[acp] + NAD+ <=> But-2-enoyl-[acyl-carrier protein] + NADH + H+ (R04429, EC 1.3.1.9). Catalysed by enoyl-[acyl-carrier protein] reductase / trans-2-enoyl-CoA reductase (NAD+): HXW73_04150.
5. Butyryl-[acp] + Malonyl-[acyl-carrier protein] => 3-Oxohexanoyl-[acp]. Butyryl-[acp] + Malonyl-[acyl-carrier protein] <=> 3-Oxohexanoyl-[acp] + CO2 + Acyl-carrier protein (R04952, EC 2.3.1.179, 2.3.1.41). Catalysed by 3-oxoacyl-[acyl-carrier-protein] synthase I: HXW73_16190, fabB; 3-oxoacyl-[acyl-carrier-protein] synthase II: HXW73_16205, fabF.
6. 3-Oxohexanoyl-[acp] <=> (3R)-3-Hydroxyhexanoyl-[acyl-carrier protein]. (3R)-3-Hydroxyhexanoyl-[acyl-carrier protein] + NADP+ <=> 3-Oxohexanoyl-[acp] + NADPH + H+ (R04953, EC 1.1.1.100). Catalysed by 3-oxoacyl-[acyl-carrier protein] reductase: fabG, HXW73_16320, HXW73_16325, HXW73_06000, HXW73_07970.
7. (3R)-3-Hydroxyhexanoyl-[acyl-carrier protein] <=> trans-Hex-2-enoyl-[acp]. (3R)-3-Hydroxyhexanoyl-[acyl-carrier protein] <=> trans-Hex-2-enoyl-[acp] + H2O (R04954, EC 4.2.1.59). Catalysed by 3-hydroxyacyl-[acyl-carrier protein] dehydratase / trans-2-decenoyl-[acyl-carrier protein] isomerase: fabA; 3-hydroxyacyl-[acyl-carrier-protein] dehydratase: fabZ.
8. trans-Hex-2-enoyl-[acp] <=> Hexanoyl-[acp]. Hexanoyl-[acp] + NAD+ <=> trans-Hex-2-enoyl-[acp] + NADH + H+ (R04955, EC 1.3.1.9). Catalysed by enoyl-[acyl-carrier protein] reductase / trans-2-enoyl-CoA reductase (NAD+): HXW73_04150.
9. Hexanoyl-[acp] + Malonyl-[acyl-carrier protein] => 3-Oxooctanoyl-[acp]. Hexanoyl-[acp] + Malonyl-[acyl-carrier protein] <=> 3-Oxooctanoyl-[acp] + CO2 + Acyl-carrier protein (R04957, EC 2.3.1.179, 2.3.1.41). Catalysed by 3-oxoacyl-[acyl-carrier-protein] synthase I: HXW73_16190, fabB; 3-oxoacyl-[acyl-carrier-protein] synthase II: HXW73_16205, fabF.
10. 3-Oxooctanoyl-[acp] <=> (3R)-3-Hydroxyoctanoyl-[acyl-carrier protein]. (3R)-3-Hydroxyoctanoyl-[acyl-carrier protein] + NADP+ <=> 3-Oxooctanoyl-[acp] + NADPH + H+ (R04536, EC 1.1.1.100). Catalysed by 3-oxoacyl-[acyl-carrier protein] reductase: fabG, HXW73_16320, HXW73_16325, HXW73_06000, HXW73_07970.
11. (3R)-3-Hydroxyoctanoyl-[acyl-carrier protein] <=> trans-Oct-2-enoyl-[acp]. (3R)-3-Hydroxyoctanoyl-[acyl-carrier protein] <=> trans-Oct-2-enoyl-[acp] + H2O (R04537, EC 4.2.1.59). Catalysed by 3-hydroxyacyl-[acyl-carrier protein] dehydratase / trans-2-decenoyl-[acyl-carrier protein] isomerase: fabA; 3-hydroxyacyl-[acyl-carrier-protein] dehydratase: fabZ.
12. trans-Oct-2-enoyl-[acp] <=> Octanoyl-[acp]. Octanoyl-[acp] + NAD+ <=> trans-Oct-2-enoyl-[acp] + NADH + H+ (R04958, EC 1.3.1.9). Catalysed by enoyl-[acyl-carrier protein] reductase / trans-2-enoyl-CoA reductase (NAD+): HXW73_04150.
13. Octanoyl-[acp] + Malonyl-[acyl-carrier protein] => 3-Oxodecanoyl-[acp]. Octanoyl-[acp] + Malonyl-[acyl-carrier protein] <=> 3-Oxodecanoyl-[acp] + CO2 + Acyl-carrier protein (R04960, EC 2.3.1.179, 2.3.1.41). Catalysed by 3-oxoacyl-[acyl-carrier-protein] synthase I: HXW73_16190, fabB; 3-oxoacyl-[acyl-carrier-protein] synthase II: HXW73_16205, fabF.
14. 3-Oxodecanoyl-[acp] <=> (3R)-3-Hydroxydecanoyl-[acyl-carrier protein]. (3R)-3-Hydroxydecanoyl-[acyl-carrier protein] + NADP+ <=> 3-Oxodecanoyl-[acp] + NADPH (R04534, EC 1.1.1.100). Catalysed by 3-oxoacyl-[acyl-carrier protein] reductase: fabG, HXW73_16320, HXW73_16325, HXW73_06000, HXW73_07970.
15. (3R)-3-Hydroxydecanoyl-[acyl-carrier protein] <=> trans-Dec-2-enoyl-[acp]. (3R)-3-Hydroxydecanoyl-[acyl-carrier protein] <=> trans-Dec-2-enoyl-[acp] + H2O (R04535, EC 4.2.1.59). Catalysed by 3-hydroxyacyl-[acyl-carrier protein] dehydratase / trans-2-decenoyl-[acyl-carrier protein] isomerase: fabA; 3-hydroxyacyl-[acyl-carrier-protein] dehydratase: fabZ.
16. trans-Dec-2-enoyl-[acp] <=> Decanoyl-[acp]. Decanoyl-[acp] + NAD+ <=> trans-Dec-2-enoyl-[acp] + NADH + H+ (R04961, EC 1.3.1.9). Catalysed by enoyl-[acyl-carrier protein] reductase / trans-2-enoyl-CoA reductase (NAD+): HXW73_04150.
17. Decanoyl-[acp] + Malonyl-[acyl-carrier protein] => 3-Oxododecanoyl-[acp]. Decanoyl-[acp] + Malonyl-[acyl-carrier protein] <=> 3-Oxododecanoyl-[acp] + CO2 + Acyl-carrier protein (R04963, EC 2.3.1.179, 2.3.1.41). Catalysed by 3-oxoacyl-[acyl-carrier-protein] synthase I: HXW73_16190, fabB; 3-oxoacyl-[acyl-carrier-protein] synthase II: HXW73_16205, fabF.
18. 3-Oxododecanoyl-[acp] <=> (3R)-3-Hydroxydodecanoyl-[acyl-carrier protein]. (3R)-3-Hydroxydodecanoyl-[acyl-carrier protein] + NADP+ <=> 3-Oxododecanoyl-[acp] + NADPH + H+ (R04964, EC 1.1.1.100). Catalysed by 3-oxoacyl-[acyl-carrier protein] reductase: fabG, HXW73_16320, HXW73_16325, HXW73_06000, HXW73_07970.
19. (3R)-3-Hydroxydodecanoyl-[acyl-carrier protein] <=> trans-Dodec-2-enoyl-[acp]. (3R)-3-Hydroxydodecanoyl-[acyl-carrier protein] <=> trans-Dodec-2-enoyl-[acp] + H2O (R04965, EC 4.2.1.59). Catalysed by 3-hydroxyacyl-[acyl-carrier protein] dehydratase / trans-2-decenoyl-[acyl-carrier protein] isomerase: fabA; 3-hydroxyacyl-[acyl-carrier-protein] dehydratase: fabZ.
20. trans-Dodec-2-enoyl-[acp] <=> Dodecanoyl-[acyl-carrier protein]. Dodecanoyl-[acyl-carrier protein] + NAD+ <=> trans-Dodec-2-enoyl-[acp] + NADH + H+ (R04724, EC 1.3.1.9). Catalysed by enoyl-[acyl-carrier protein] reductase / trans-2-enoyl-CoA reductase (NAD+): HXW73_04150.
21. Dodecanoyl-[acyl-carrier protein] + Malonyl-[acyl-carrier protein] => 3-Oxotetradecanoyl-[acp]. Dodecanoyl-[acyl-carrier protein] + Malonyl-[acyl-carrier protein] <=> 3-Oxotetradecanoyl-[acp] + CO2 + Acyl-carrier protein (R04726, EC 2.3.1.179, 2.3.1.41). Catalysed by 3-oxoacyl-[acyl-carrier-protein] synthase I: HXW73_16190, fabB; 3-oxoacyl-[acyl-carrier-protein] synthase II: HXW73_16205, fabF.
22. 3-Oxotetradecanoyl-[acp] <=> (3R)-3-Hydroxytetradecanoyl-[acyl-carrier protein]. (3R)-3-Hydroxytetradecanoyl-[acyl-carrier protein] + NADP+ <=> 3-Oxotetradecanoyl-[acp] + NADPH + H+ (R04566, EC 1.1.1.100). Catalysed by 3-oxoacyl-[acyl-carrier protein] reductase: fabG, HXW73_16320, HXW73_16325, HXW73_06000, HXW73_07970.
23. (3R)-3-Hydroxytetradecanoyl-[acyl-carrier protein] <=> trans-Tetradec-2-enoyl-[acp]. (3R)-3-Hydroxytetradecanoyl-[acyl-carrier protein] <=> trans-Tetradec-2-enoyl-[acp] + H2O (R04568, EC 4.2.1.59). Catalysed by 3-hydroxyacyl-[acyl-carrier protein] dehydratase / trans-2-decenoyl-[acyl-carrier protein] isomerase: fabA; 3-hydroxyacyl-[acyl-carrier-protein] dehydratase: fabZ.
24. trans-Tetradec-2-enoyl-[acp] <=> Tetradecanoyl-[acp]. Tetradecanoyl-[acp] + NAD+ <=> trans-Tetradec-2-enoyl-[acp] + NADH + H+ (R04966, EC 1.3.1.9). Catalysed by enoyl-[acyl-carrier protein] reductase / trans-2-enoyl-CoA reductase (NAD+): HXW73_04150.
25. Tetradecanoyl-[acp] + Malonyl-[acyl-carrier protein] => 3-Oxohexadecanoyl-[acp]. Tetradecanoyl-[acp] + Malonyl-[acyl-carrier protein] <=> 3-Oxohexadecanoyl-[acp] + CO2 + Acyl-carrier protein (R04968, EC 2.3.1.179, 2.3.1.41). Catalysed by 3-oxoacyl-[acyl-carrier-protein] synthase I: HXW73_16190, fabB; 3-oxoacyl-[acyl-carrier-protein] synthase II: HXW73_16205, fabF.
26. 3-Oxohexadecanoyl-[acp] <=> (3R)-3-Hydroxypalmitoyl-[acyl-carrier protein]. (3R)-3-Hydroxypalmitoyl-[acyl-carrier protein] + NADP+ <=> 3-Oxohexadecanoyl-[acp] + NADPH + H+ (R04543, EC 1.1.1.100). Catalysed by 3-oxoacyl-[acyl-carrier protein] reductase: fabG, HXW73_16320, HXW73_16325, HXW73_06000, HXW73_07970.
27. (3R)-3-Hydroxypalmitoyl-[acyl-carrier protein] <=> trans-Hexadec-2-enoyl-[acp]. (3R)-3-Hydroxypalmitoyl-[acyl-carrier protein] <=> trans-Hexadec-2-enoyl-[acp] + H2O (R04544, EC 4.2.1.59). Catalysed by 3-hydroxyacyl-[acyl-carrier protein] dehydratase / trans-2-decenoyl-[acyl-carrier protein] isomerase: fabA; 3-hydroxyacyl-[acyl-carrier-protein] dehydratase: fabZ.
28. trans-Hexadec-2-enoyl-[acp] <=> Hexadecanoyl-[acp]. Hexadecanoyl-[acp] + NAD+ <=> trans-Hexadec-2-enoyl-[acp] + NADH + H+ (R04969, EC 1.3.1.9). Catalysed by enoyl-[acyl-carrier protein] reductase / trans-2-enoyl-CoA reductase (NAD+): HXW73_04150.

Fatty acid biosynthesis, initiation (module M00082, complete in this genome)
1. Acetyl-CoA <=> Malonyl-CoA. ATP + Acetyl-CoA + HCO3- <=> ADP + Orthophosphate + Malonyl-CoA (R00742, EC 6.4.1.2). Catalysed by acetyl-CoA carboxylase, biotin carboxylase subunit: accC (HXW73_08025); acetyl-CoA carboxylase carboxyl transferase subunit alpha: HXW73_02545; acetyl-CoA carboxylase carboxyl transferase subunit beta: HXW73_09865; acetyl-CoA carboxylase biotin carboxyl carrier protein: HXW73_08030.
2. Malonyl-CoA => Malonyl-[acyl-carrier protein]. Malonyl-CoA + Acyl-carrier protein <=> CoA + Malonyl-[acyl-carrier protein] (R01626, EC 2.3.1.39). Catalysed by [acyl-carrier-protein] S-malonyltransferase: fabD (HXW73_06920).
3. From the substrate of step 1: Acetyl-CoA => Acetyl-[acyl-carrier protein]. Reaction R01624. No gene is listed for this step.
4. Acetyl-[acyl-carrier protein] + Malonyl-[acyl-carrier protein] => Acetoacetyl-[acp]. Reaction R04355 (HXW73_16190, fabB, HXW73_16205, fabF), as in step 1 of module M00083.
  Alternative to steps 3-4: Acetyl-CoA + Malonyl-[acyl-carrier protein] => Acetoacetyl-[acp]. Acetyl-CoA + Malonyl-[acyl-carrier protein] <=> Acetoacetyl-[acp] + CoA + CO2 (R10707, EC 2.3.1.180). Catalysed by acetoacetyl-[acyl-carrier protein] synthase: HXW73_14610.

Further reactions
  Hexadecanoic acid => Palmitoyl-CoA. ATP + Hexadecanoic acid + CoA <=> AMP + Palmitoyl-CoA + Diphosphate (R01280, EC 6.2.1.3). Catalysed by long-chain-fatty-acid---CoA ligase: HXW73_11190, HXW73_17225.
  Acyl-[acyl-carrier protein] + Malonyl-[acyl-carrier protein] => 3-Oxoacyl-[acyl-carrier protein]. Acyl-[acyl-carrier protein] + Malonyl-[acyl-carrier protein] <=> 3-Oxoacyl-[acyl-carrier protein] + CO2 + Acyl-carrier protein (R02768, EC 2.3.1.179, 2.3.1.41). Catalysed by 3-oxoacyl-[acyl-carrier-protein] synthase I: HXW73_16190, fabB; 3-oxoacyl-[acyl-carrier-protein] synthase II: HXW73_16205, fabF.
  3-Oxoacyl-[acyl-carrier protein] <=> (3R)-3-Hydroxyacyl-[acyl-carrier protein]. (3R)-3-Hydroxyacyl-[acyl-carrier protein] + NADP+ <=> 3-Oxoacyl-[acyl-carrier protein] + NADPH + H+ (R02767, EC 1.1.1.100). Catalysed by 3-oxoacyl-[acyl-carrier protein] reductase: fabG, HXW73_16320, HXW73_16325, HXW73_06000, HXW73_07970.
  (3R)-3-Hydroxyacyl-[acyl-carrier protein] <=> trans-2,3-Dehydroacyl-[acyl-carrier protein]. (3R)-3-Hydroxyacyl-[acyl-carrier protein] <=> trans-2,3-Dehydroacyl-[acyl-carrier protein] + H2O (R10208, EC 4.2.1.59). Catalysed by 3-hydroxyacyl-[acyl-carrier protein] dehydratase / trans-2-decenoyl-[acyl-carrier protein] isomerase: fabA; 3-hydroxyacyl-[acyl-carrier-protein] dehydratase: fabZ.
  trans-2,3-Dehydroacyl-[acyl-carrier protein] <=> Acyl-[acyl-carrier protein]. Acyl-[acyl-carrier protein] + NAD+ <=> trans-2,3-Dehydroacyl-[acyl-carrier protein] + NADH + H+ (R01403, EC 1.3.1.9). Catalysed by enoyl-[acyl-carrier protein] reductase / trans-2-enoyl-CoA reductase (NAD+): HXW73_04150.
  Hexadecanoyl-[acp] + Malonyl-[acyl-carrier protein] => 3-Oxostearoyl-[acp]. Hexadecanoyl-[acp] + Malonyl-[acyl-carrier protein] <=> 3-Oxostearoyl-[acp] + Acyl-carrier protein + CO2 (R07762, EC 2.3.1.179, 2.3.1.41). Catalysed by 3-oxoacyl-[acyl-carrier-protein] synthase I: HXW73_16190, fabB; 3-oxoacyl-[acyl-carrier-protein] synthase II: HXW73_16205, fabF.
  3-Oxostearoyl-[acp] <=> (3R)-3-Hydroxyoctadecanoyl-[acyl-carrier protein]. 3-Oxostearoyl-[acp] + NADPH + H+ <=> (3R)-3-Hydroxyoctadecanoyl-[acyl-carrier protein] + NADP+ (R07763, EC 1.1.1.100). Catalysed by 3-oxoacyl-[acyl-carrier protein] reductase: fabG, HXW73_16320, HXW73_16325, HXW73_06000, HXW73_07970.
  (3R)-3-Hydroxyoctadecanoyl-[acyl-carrier protein] <=> (2E)-Octadecenoyl-[acp]. (3R)-3-Hydroxyoctadecanoyl-[acyl-carrier protein] <=> (2E)-Octadecenoyl-[acp] + H2O (R07764, EC 2.3.1.-, 4.2.1.-). Catalysed by 3-hydroxyacyl-[acyl-carrier-protein] dehydratase: fabZ.
  trans-Dec-2-enoyl-[acp] <=> cis-Dec-3-enoyl-[acp] (R07639, EC 5.3.3.14). Catalysed by 3-hydroxyacyl-[acyl-carrier protein] dehydratase / trans-2-decenoyl-[acyl-carrier protein] isomerase: fabA.
  Long-chain fatty acid => Long-chain acyl-CoA. ATP + Long-chain fatty acid + CoA <=> AMP + Diphosphate + Long-chain acyl-CoA (R00390, EC 6.2.1.3). Catalysed by long-chain-fatty-acid---CoA ligase: HXW73_11190, HXW73_17225.

Compounds on the reference map, across all species
Acetyl-CoA; Malonyl-CoA; Palmitoyl-CoA; Acyl-[acyl-carrier protein]; Acyl-carrier protein; Hexadecanoic acid; Malonate; Long-chain fatty acid; 3-Oxoacyl-[acyl-carrier protein]; trans-2,3-Dehydroacyl-[acyl-carrier protein]; (9Z)-Octadecenoic acid; Oleoyl-[acyl-carrier protein]; Malonyl-[acyl-carrier protein]; (3R)-3-Hydroxyacyl-[acyl-carrier protein]; Octadecanoic acid; Decanoic acid; Dodecanoic acid; Long-chain acyl-CoA; Acetyl-[acyl-carrier protein]; Octadecanoyl-[acyl-carrier protein]; cis-Dec-3-enoyl-[acp]; But-2-enoyl-[acyl-carrier protein]; (3R)-3-Hydroxybutanoyl-[acyl-carrier protein]; (3R)-3-Hydroxydecanoyl-[acyl-carrier protein]; (3R)-3-Hydroxyoctanoyl-[acyl-carrier protein]; (3R)-3-Hydroxypalmitoyl-[acyl-carrier protein]; (3R)-3-Hydroxytetradecanoyl-[acyl-carrier protein]; Dodecanoyl-[acyl-carrier protein]; Acetoacetyl-[acp]; Butyryl-[acp]; 3-Oxohexanoyl-[acp]; (3R)-3-Hydroxyhexanoyl-[acyl-carrier protein]; trans-Hex-2-enoyl-[acp]; Hexanoyl-[acp]; 3-Oxooctanoyl-[acp]; trans-Oct-2-enoyl-[acp]; Octanoyl-[acp]; 3-Oxodecanoyl-[acp]; trans-Dec-2-enoyl-[acp]; Decanoyl-[acp]; 3-Oxododecanoyl-[acp]; (3R)-3-Hydroxydodecanoyl-[acyl-carrier protein]; trans-Dodec-2-enoyl-[acp]; 3-Oxotetradecanoyl-[acp]; trans-Tetradec-2-enoyl-[acp]; Tetradecanoyl-[acp]; 3-Oxohexadecanoyl-[acp]; trans-Hexadec-2-enoyl-[acp]; Hexadecanoyl-[acp]; Octanoic acid; Tetradecanoic acid; (9Z)-Hexadecenoic acid; 3-Oxostearoyl-[acp]; (3R)-3-Hydroxyoctadecanoyl-[acyl-carrier protein]; (2E)-Octadecenoyl-[acp]; Hexadecenoyl-[acyl-carrier protein]; Long-chain acyl-[acyl-carrier protein]; n-7 Unsaturated acyl-[acyl-carrier protein]

Modules complete in this genome
  beta-Oxidation, acyl-CoA synthesis (M00086)
  Fatty acid biosynthesis, initiation (M00082)
  Fatty acid biosynthesis, elongation (M00083)

Related pathways
  Citrate cycle (TCA cycle); Fatty acid degradation; beta-Alanine metabolism; Glycerolipid metabolism; Glycerophospholipid metabolism; Pyruvate metabolism; Lipoic acid metabolism
